Cardiolipin Biosynthesis CL(14:0/16:0/i-17:0/a-21:0) (SMP0200041)

Organism: Homo sapiens
Category: Metabolite Pathway / Metabolic

Summary:
Cardiolipin (CL) is an important component of the inner mitochondrial membrane where it constitutes about 20% of the total lipid composition. It is essential for the optimal function of numerous enzymes that are involved in mitochondrial energy metabolism (Wikipedia). Cardiolipin biosynthesis occurs mainly in the mitochondria, but there also exists an alternative synthesis route for CDP-diacylglycerol that takes place in the endoplasmic reticulum. This second route may supplement this pathway. All membrane-localized enzymes are coloured dark green in the image. First, dihydroxyacetone phosphate (or glycerone phosphate) from glycolysis is used by the cytosolic enzyme glycerol-3-phosphate dehydrogenase [NAD(+)] to synthesize sn-glycerol 3-phosphate. Second, the mitochondrial outer membrane enzyme glycerol-3-phosphate acyltransferase esterifies an acyl-group to the sn-1 position of sn-glycerol 3-phosphate to form 1-acyl-sn-glycerol 3-phosphate (lysophosphatidic acid or LPA). Third, the enzyme 1-acyl-sn-glycerol-3-phosphate acyltransferase converts LPA into phosphatidic acid (PA or 1,2-diacyl-sn-glycerol 3-phosphate) by esterifying an acyl-group to the sn-2 position of the glycerol backbone. PA is then transferred to the inner mitochondrial membrane to continue cardiolipin synthesis. Fourth, magnesium-dependent phosphatidate cytidylyltransferase catalyzes the conversion of PA into CDP-diacylglycerol. Fifth, CDP-diacylglycerol--glycerol-3-phosphate 3-phosphatidyltransferase synthesizes phosphatidylglycerophosphate (PGP). Sixth, phosphatidylglycerophosphatase and protein-tyrosine phosphatase dephosphorylates PGP to form phosphatidylglycerol (PG). Last, cardiolipin synthase catalyzes the synthesis of cardiolipin by transferring a phosphatidyl group from a second CDP-diacylglycerol to PG. It requires a divalent metal cation cofactor.

Reactions among these elements:
1. Dihydroxyacetone phosphate + NADH => Glycerol 3-phosphate + NAD; catalyst: Glycerol-3-phosphate dehydrogenase [NAD(+)], cytoplasmic (GPD1)
2. CDP-DG(14:0/16:0) + Glycerol 3-phosphate => PGP(14:0/16:0) + Cytidine monophosphate; catalyst: CDP-diacylglycerol--glycerol-3-phosphate 3-phosphatidyltransferase, mitochondrial
3. Tetradecanoyl-CoA  + Glycerol 3-phosphate => Coenzyme A + LysoPA(14:0/0:0); catalyst: Glycerol-3-phosphate acyltransferase (GPAM), glycerol-3-phosphate acyltransferase

Proteins:
Glycerol-3-phosphate dehydrogenase [NAD(+)], cytoplasmic (GPD1, P21695); 1-Acyl-sn-glycerol-3-phosphate acyltransferase epsilon (AGPAT5, Q9NUQ2); Phosphatidate cytidylyltransferase 2 (CDS2, O95674); CDP-diacylglycerol--glycerol-3-phosphate 3-phosphatidyltransferase, mitochondrial (PGS1, Q32NB8); Phosphatidylglycerophosphatase and protein-tyrosine phosphatase 1 (PTPMT1, Q8WUK0); Cardiolipin synthase (CRLS1, Q9UJA2); Glycerol-3-phosphate acyltransferase

Genes in the diagram:
GPAM

Metabolites:
CDP-DG(14:0/16:0); CDP-DG(i-17:0/a-21:0); Coenzyme A; Cytidine monophosphate; Cytidine triphosphate; Dihydroxyacetone phosphate; Glycerol 3-phosphate; Hydrogen Ion; LysoPA(14:0/0:0); NAD; NADH; PA(14:0/16:0); PG(16:0/16:0); PGP(14:0/16:0); Phosphate; Pyrophosphate; Tetradecanoyl-CoA ; Water

References:
PMID 16678169, PMID 21173190, PMID 22409430, PMID 16460752, PMID 24549054, PMID 7772607, PMID 14702039, PMID 17974005